Cardiolipin Biosynthesis CL(10:0/i-17:0/18:0/i-21:0) (SMP0181905, PW183597)

Organism: Homo sapiens
Category: Metabolite Pathway / Metabolic

Summary:
Cardiolipin (CL) is an important component of the inner mitochondrial membrane where it constitutes about 20% of the total lipid composition. It is essential for the optimal function of numerous enzymes that are involved in mitochondrial energy metabolism (Wikipedia). Cardiolipin biosynthesis occurs mainly in the mitochondria, but there also exists an alternative synthesis route for CDP-diacylglycerol that takes place in the endoplasmic reticulum. This second route may supplement this pathway. All membrane-localized enzymes are coloured dark green in the image. First, dihydroxyacetone phosphate (or glycerone phosphate) from glycolysis is used by the cytosolic enzyme glycerol-3-phosphate dehydrogenase [NAD(+)] to synthesize sn-glycerol 3-phosphate. Second, the mitochondrial outer membrane enzyme glycerol-3-phosphate acyltransferase esterifies an acyl-group to the sn-1 position of sn-glycerol 3-phosphate to form 1-acyl-sn-glycerol 3-phosphate (lysophosphatidic acid or LPA). Third, the enzyme 1-acyl-sn-glycerol-3-phosphate acyltransferase converts LPA into phosphatidic acid (PA or 1,2-diacyl-sn-glycerol 3-phosphate) by esterifying an acyl-group to the sn-2 position of the glycerol backbone. PA is then transferred to the inner mitochondrial membrane to continue cardiolipin synthesis. Fourth, magnesium-dependent phosphatidate cytidylyltransferase catalyzes the conversion of PA into CDP-diacylglycerol. Fifth, CDP-diacylglycerol--glycerol-3-phosphate 3-phosphatidyltransferase synthesizes phosphatidylglycerophosphate (PGP). Sixth, phosphatidylglycerophosphatase and protein-tyrosine phosphatase dephosphorylates PGP to form phosphatidylglycerol (PG). Last, cardiolipin synthase catalyzes the synthesis of cardiolipin by transferring a phosphatidyl group from a second CDP-diacylglycerol to PG. It requires a divalent metal cation cofactor.

References:
PMID 16678169, PMID 21173190, PMID 22409430, PMID 18238778, PMID 16460752, PMID 24549054, PMID 7772607, PMID 14702039, PMID 17974005